gapfilled (petemeng/metagenomics-best-practices): Citric Acid Cycle
Organism: an organism or community that the file does not name
12 reactions and 19 genes.
The model file names no subsystems; reactions are grouped by the subsystem or pathway that their identifiers have in BiGG, VMH, KEGG or MetaCyc, so a group may be only a fragment of its pathway.

reaction | equation | compartment | EC | gene rule | PMID
Oxoglutarate dehydrogenase (dihydrolipoamide S-succinyltransferase) | CoA + S Succinyldihydrolipoamide => Dihydrolipoamide + Succinyl-CoA | cytosol | 2.3.1.61 | SGB_021__k141_46829_6 | -
Succinyl-CoA synthetase (ADP-forming) | ATP + CoA + Succinate <=> ADP + Phosphate + Succinyl-CoA | cytosol | 6.2.1.5 | SGB_021__k141_54714_26 or SGB_021__k141_54714_27 or (SGB_021__k141_54714_26 and SGB_021__k141_54714_27) | -
Fumarase | Fumarate + H2O <=> L-Malate | cytosol | 4.2.1.2 | SGB_021__k141_57698_2 | -
Malate dehydrogenase | L-Malate + NAD+ <=> H+ + NADH + Oxaloacetate | cytosol | 1.1.1.299, 1.1.1.37 | SGB_021__k141_24270_4 or SGB_021__k141_53921_3 | -
Citrate synthase | Acetyl-CoA + H2O + Oxaloacetate => Citrate + CoA + H+ | cytosol | 2.3.3.1, 2.3.3.16, 2.3.3.3 | SGB_021__k141_18488_8 | -
Aconitate hydratase | Citrate <=> Isocitrate | cytosol | 4.2.1.3 | SGB_021__k141_41845_8 | -
Aconitase (half-reaction B, Isocitrate hydro-lyase) | Cis-Aconitate + H2O <=> Isocitrate | cytosol | 4.2.1.3 | SGB_021__k141_41845_8 | -
Isocitrate dehydrogenase (NADP) | Isocitrate + NADP+ <=> 2-Oxoglutarate + CO2 + NADPH | cytosol | 1.1.1.42 | SGB_021__k141_10044_2 | -
2-Oxogluterate dehydrogenase | 2-Oxoglutarate + CoA + NAD+ => CO2 + NADH + Succinyl-CoA | cytosol | 1.2.1.52, 1.2.4.2, 1.8.1.4, 2.3.1.61 | SGB_021__k141_10811_36 or SGB_021__k141_46829_6 or (SGB_021__k141_2835_11 and SGB_021__k141_46829_6) or (SGB_021__k141_2835_11 and SGB_021__k141_29315_4 and SGB_021__k141_46829_6) or (SGB_021__k141_2835_11 and SGB_021__k141_46829_6 and SGB_021__k141_51188_11) | -
MNXR84838 | 2-Oxoglutarate + CoA + 2 Oxidized ferredoxin => CO2 + 2 Reduced ferredoxin + H+ + Succinyl-CoA | cytosol | - | SGB_021__k141_51095_12 and SGB_021__k141_51095_13 | -
Aconitase (half-reaction A, Citrate hydro-lyase) | Citrate <=> Cis-Aconitate + H2O | cytosol | 4.2.1.3 | SGB_021__k141_41845_8 | -
Succinate dehydrogenase | FADH2 + Fumarate => FAD + Succinate | cytosol | 1.3.5.1 | SGB_021__k141_1701_1 or (SGB_021__k141_20108_20 and SGB_021__k141_20108_21 and SGB_021__k141_20108_22) | -

Genes: SGB_021__k141_41845_8, SGB_021__k141_10811_36, SGB_021__k141_46829_6, SGB_021__k141_2835_11, SGB_021__k141_29315_4, SGB_021__k141_51188_11, SGB_021__k141_18488_8, SGB_021__k141_57698_2, SGB_021__k141_10044_2, SGB_021__k141_51095_12, SGB_021__k141_51095_13, SGB_021__k141_24270_4, SGB_021__k141_53921_3, SGB_021__k141_1701_1, SGB_021__k141_20108_20, SGB_021__k141_20108_21, SGB_021__k141_20108_22, SGB_021__k141_54714_26, SGB_021__k141_54714_27